Beta-alanine metabolism in Escherichia coli 6 0172
Subsystem of AGORA2 Escherichia coli 6 0172, a genome-scale metabolic model of Escherichia coli 6 0172, version 2.01. It holds 8 reactions and 18 genes.

- 4-Aminobutanal + Water + Nicotinamide adenine dinucleotide -> 4-Aminobutanoate + 2 proton + Nicotinamide adenine dinucleotide - reduced in the cytosol. Aminobutyraldehyde Dehydrogenase (EC 1.2.1.-, 1.2.1.19, 1.2.1.3), encoded by (WP_000048659.1 or WP_001075665.1 or WP_000115947.1 or WP_000153502.1 or WP_001301920.1) or BC30_RS14820 or (WP_000799956.1 or BC30_RS04450) or BC30_RS14935. Rhea 19108; KEGG R02549; MetaNetX MNXR95191.
- 4-Aminobutanal + Water + Nicotinamide adenine dinucleotide phosphate <-> 4-Aminobutanoate + 2 proton + Nicotinamide adenine dinucleotide phosphate - reduced in the cytosol. 4-Aminobutyraldehyde:nad[c]+ oxidoreductase (EC 1.2.1.3), encoded by WP_000153502.1 or WP_001301920.1 or WP_001075665.1 or WP_000048659.1 or WP_000115947.1. MetaNetX MNXR14923.
- L-aspartate + proton -> beta-alanine + Carbon dioxide in the cytosol. Aspartate 1-Decarboxylase (EC 4.1.1.11, 4.1.1.15), encoded by 1005455.3.261.peg. Rhea 19500; KEGG R00489; MetaNetX MNXR96077.
- Anserine + Water <-> 3-Methylhistidine + beta-alanine in the cytosol. beta-Alanyl-N(pai)-methyl-L-histidine hydrolase, encoded by WP_000444585.1.
- beta-Alanopine + Water + Nicotinamide adenine dinucleotide <-> beta-alanine + proton + Nicotinamide adenine dinucleotide - reduced + Pyruvate in the cytosol. N-(D-1-carboxyethyl)-beta-alanine:NAD+ oxidoreductase(beta-alanine-forming), encoded by BC30_RS23720 or WP_000624372.1.
- Water + N-Acetyl-beta-alanine <-> Acetate + beta-alanine in the cytosol. N-Acetyl-beta-alanine amidohydrolase, encoded by BC30_RS20620 or WP_001301829.1 or WP_000271153.1.
- beta-Alanyl-CoA <-> proton + Ammonium + acryloyl-CoA(4-) in the cytosol. beta-Alanyl-CoA cmmonia-lyase, encoded by BC30_RS01525 or WP_001230096.1.
- beta-Aminopropion aldehyde + Water + Nicotinamide adenine dinucleotide -> beta-alanine + 2 proton + Nicotinamide adenine dinucleotide - reduced in the cytosol. Beta-Aminopropion Aldehyde:NAD+ Oxidoreductase, encoded by (WP_001075665.1 or WP_000048659.1 or WP_000115947.1 or WP_000153502.1 or WP_001301920.1) or BC30_RS14935. MetaNetX MNXR95891.